A KEGG organism pathway
Organism: Brevibacillus sp. NSP2.1 (Prokaryotes > Bacteria > Bacilli > Brevibacillus)
Projected from a reference pathway through KEGG orthologs, so not all of it need apply to this organism.
Only part of this genome's gene assignments is listed here. (part 3 of 4)

Further reactions:
- trans-Hex-2-enoyl-CoA <=> (S)-Hydroxyhexanoyl-CoA. (S)-Hydroxyhexanoyl-CoA <=> trans-Hex-2-enoyl-CoA + H2O (R04749, EC 4.2.1.17). Catalysed by enoyl-CoA hydratase: M655_004430.
- 3-Oxohexanoyl-CoA <=> Butanoyl-CoA + Acetyl-CoA. Acetyl-CoA + Butanoyl-CoA <=> CoA + 3-Oxohexanoyl-CoA (R01177, EC 2.3.1.16, 2.3.1.9). Catalysed by acetyl-CoA C-acetyltransferase: M655_002645, M655_016640, M655_019190; acetyl-CoA acyltransferase: M655_005055.
- Butanoyl-CoA <=> Crotonoyl-CoA. Butanoyl-CoA + FAD <=> FADH2 + Crotonoyl-CoA (R01175, EC 1.3.8.1). Catalysed by butyryl-CoA dehydrogenase: M655_002450.
- Crotonoyl-CoA <=> (S)-3-Hydroxybutanoyl-CoA. (S)-3-Hydroxybutanoyl-CoA <=> Crotonoyl-CoA + H2O (R03026, EC 4.2.1.150, 4.2.1.17). Catalysed by enoyl-CoA hydratase: M655_004430; short-chain-enoyl-CoA hydratase: M655_004420.
- Acetoacetyl-CoA <=> Acetyl-CoA. 2 Acetyl-CoA <=> CoA + Acetoacetyl-CoA (R00238, EC 2.3.1.16, 2.3.1.9). Catalysed by acetyl-CoA C-acetyltransferase: M655_002645, M655_016640, M655_019190; acetyl-CoA acyltransferase: M655_005055.
- 3-Hydroxypropionyl-CoA <=> Propenoyl-CoA. 3-Hydroxypropionyl-CoA <=> Propenoyl-CoA + H2O (R03045, EC 4.2.1.17). Catalysed by enoyl-CoA hydratase: M655_004430.
- 3-Oxo-OPC8-CoA <=> OPC6-CoA. OPC6-CoA + Acetyl-CoA <=> CoA + 3-Oxo-OPC8-CoA (R07891, EC 2.3.1.16). Catalysed by acetyl-CoA acyltransferase: M655_005055.
- 3-Oxo-OPC6-CoA <=> OPC4-CoA. OPC4-CoA + Acetyl-CoA <=> CoA + 3-Oxo-OPC6-CoA (R07895, EC 2.3.1.16). Catalysed by acetyl-CoA acyltransferase: M655_005055.
- 3-Oxo-OPC4-CoA <=> (+)-7-Isojasmonic acid CoA. (+)-7-Isojasmonic acid CoA + Acetyl-CoA <=> CoA + 3-Oxo-OPC4-CoA (R07899, EC 2.3.1.16). Catalysed by acetyl-CoA acyltransferase: M655_005055.
- Pyruvate <=> Oxaloacetate. ATP + Pyruvate + HCO3- <=> ADP + Orthophosphate + Oxaloacetate (R00344, EC 6.4.1.1). Catalysed by pyruvate carboxylase: pyc (M655_008595).
- 2-Oxoglutarate <=> L-Glutamate. L-Glutamate + NADP+ + H2O <=> 2-Oxoglutarate + Ammonia + NADPH + H+ (R00248, EC 1.4.1.13). Catalysed by glutamate synthase (NADPH) large chain: gltB (M655_014060).
- 7,8-Dihydroneopterin <=> 6-(Hydroxymethyl)-7,8-dihydropterin. 7,8-Dihydroneopterin <=> Glycolaldehyde + 6-(Hydroxymethyl)-7,8-dihydropterin (R03504, EC 4.1.2.25). Catalysed by 7,8-dihydroneopterin aldolase/epimerase/oxygenase: folB (M655_027140).
- 6-(Hydroxymethyl)-7,8-dihydropterin <=> 6-Hydroxymethyl-7,8-dihydropterin diphosphate. ATP + 6-(Hydroxymethyl)-7,8-dihydropterin <=> AMP + 6-Hydroxymethyl-7,8-dihydropterin diphosphate (R03503, EC 2.7.6.3). Catalysed by 2-amino-4-hydroxy-6-hydroxymethyldihydropteridine diphosphokinase: folK (M655_027135).
- 6-(Hydroxymethyl)-7,8-dihydropterin <=> Dihydropteroate. 6-(Hydroxymethyl)-7,8-dihydropterin + 4-Aminobenzoate <=> Dihydropteroate + H2O (R03066, EC 2.5.1.15). Catalysed by dihydropteroate synthase: folP (M655_027145).
- 6-Hydroxymethyl-7,8-dihydropterin diphosphate <=> Dihydropteroate. 6-Hydroxymethyl-7,8-dihydropterin diphosphate + 4-Aminobenzoate <=> Diphosphate + Dihydropteroate (R03067, EC 2.5.1.15). Catalysed by dihydropteroate synthase: folP.
- S-Methyl-5-thio-D-ribose 1-phosphate <=> S-Methyl-5-thio-D-ribulose 1-phosphate (R04420, EC 5.3.1.23). Catalysed by methylthioribose-1-phosphate isomerase: mtnA (M655_005125).
- Uroporphyrinogen III <=> Precorrin 2. 2 S-Adenosyl-L-methionine + Uroporphyrinogen III <=> 2 S-Adenosyl-L-homocysteine + Precorrin 2 (R03194, EC 2.1.1.107). Catalysed by uroporphyrin-III C-methyltransferase: cobA (M655_021225).
- Cobalt-sirohydrochlorin <=> Cobalt-factor III. Cobalt-sirohydrochlorin + S-Adenosyl-L-methionine <=> Cobalt-factor III + S-Adenosyl-L-homocysteine (R05808, EC 2.1.1.151). Catalysed by precorrin-2/cobalt-factor-2 C20-methyltransferase: cobI (M655_021255).
- Cobalt-precorrin 4 <=> Cobalt-precorrin 5A. Cobalt-precorrin 4 + S-Adenosyl-L-methionine <=> Cobalt-precorrin 5A + S-Adenosyl-L-homocysteine (R05810, EC 2.1.1.271). Catalysed by precorrin-4/cobalt-precorrin-4 C11-methyltransferase: cobM (M655_021250).
- Cobalt-precorrin 6 <=> Cobalt-dihydro-precorrin 6. Cobalt-precorrin 6 + NADH + H+ <=> Cobalt-dihydro-precorrin 6 + NAD+ (R05812, EC 1.3.1.106). Catalysed by precorrin-6A/cobalt-precorrin-6A reductase: cobK (M655_021275).
- 5-Aminopentanoate <=> 5-Oxopentanoate. 5-Aminopentanoate + 2-Oxoglutarate <=> 5-Oxopentanoate + L-Glutamate (R02274, EC 2.6.1.48). Catalysed by 4-aminobutyrate aminotransferase / (S)-3-amino-2-methylpropionate transaminase / 5-aminovalerate transaminase: gabT (M655_001195).
- (1R,6R)-6-Hydroxy-2-succinylcyclohexa-2,4-diene-1-carboxylate <=> 2-Succinylbenzoate. 2-Succinylbenzoate + H2O <=> (1R,6R)-6-Hydroxy-2-succinylcyclohexa-2,4-diene-1-carboxylate (R04031, EC 4.2.1.113). Catalysed by o-succinylbenzoate synthase: menC (M655_008345), menC (M655_026040).
- Precorrin 2 <=> Precorrin 3A. S-Adenosyl-L-methionine + Precorrin 2 <=> S-Adenosyl-L-homocysteine + Precorrin 3A + H+ (R03948, EC 2.1.1.130). Catalysed by precorrin-2/cobalt-factor-2 C20-methyltransferase: cobI.
- Precorrin 4 <=> Precorrin 5. S-Adenosyl-L-methionine + Precorrin 4 <=> S-Adenosyl-L-homocysteine + Precorrin 5 (R05181, EC 2.1.1.133). Catalysed by precorrin-4/cobalt-precorrin-4 C11-methyltransferase: cobM.
- Precorrin 6X <=> Precorrin 6Y. Precorrin 6Y + NADP+ <=> Precorrin 6X + NADPH + H+ (R05150, EC 1.3.1.54). Catalysed by precorrin-6A/cobalt-precorrin-6A reductase: cobK.
- N-(5'-Phospho-D-1'-ribulosylformimino)-5-amino-1-(5''-phospho-D-ribosyl)-4-imidazolecarboxamide <=> D-erythro-1-(Imidazol-4-yl)glycerol 3-phosphate. N-(5'-Phospho-D-1'-ribulosylformimino)-5-amino-1-(5''-phospho-D-ribosyl)-4-imidazolecarboxamide + L-Glutamine <=> D-erythro-1-(Imidazol-4-yl)glycerol 3-phosphate + 1-(5'-Phosphoribosyl)-5-amino-4-imidazolecarboxamide + L-Glutamate (R04558, EC 4.3.2.10). Catalysed by imidazole glycerol-phosphate synthase subunit HisF: hisF (M655_003340); imidazole glycerol-phosphate synthase subunit HisH: hisH (M655_003330).
- L-Histidinol <=> L-Histidinal. L-Histidinol + NAD+ <=> L-Histidinal + NADH + H+ (R03012, EC 1.1.1.23). Catalysed by histidinol dehydrogenase: hisD (M655_003320).
- L-Histidinal <=> L-Histidine. L-Histidinal + H2O + NAD+ <=> L-Histidine + NADH + H+ (R01163, EC 1.1.1.23). Catalysed by histidinol dehydrogenase: hisD.
- 2,5-Diamino-6-(5-phospho-D-ribosylamino)pyrimidin-4(3H)-one <=> 5-Amino-6-(5'-phosphoribosylamino)uracil. 2,5-Diamino-6-(5-phospho-D-ribosylamino)pyrimidin-4(3H)-one + H2O <=> 5-Amino-6-(5'-phosphoribosylamino)uracil + Ammonia (R03459, EC 3.5.4.26). Catalysed by diaminohydroxyphosphoribosylaminopyrimidine deaminase / 5-amino-6-(5-phosphoribosylamino)uracil reductase: ribD (M655_005425).
- 5-Amino-6-(5'-phosphoribosylamino)uracil <=> 5-Amino-6-(5'-phospho-D-ribitylamino)uracil. 5-Amino-6-(5'-phospho-D-ribitylamino)uracil + NADP+ <=> 5-Amino-6-(5'-phosphoribosylamino)uracil + NADPH + H+ (R03458, EC 1.1.1.193). Catalysed by diaminohydroxyphosphoribosylaminopyrimidine deaminase / 5-amino-6-(5-phosphoribosylamino)uracil reductase: ribD.
- Adenylyl-[sulfur-carrier protein] <=> Thiocarboxy-[sulfur-carrier protein]. [Enzyme]-S-sulfanylcysteine + Adenylyl-[sulfur-carrier protein] + Reduced acceptor <=> AMP + Thiocarboxy-[sulfur-carrier protein] + [Enzyme]-cysteine + Acceptor (R07461, EC 2.8.1.4). Catalysed by tRNA uracil 4-sulfurtransferase: thiI (M655_008415).
- Aminoimidazole ribotide <=> 4-Amino-2-methyl-5-(phosphooxymethyl)pyrimidine. Aminoimidazole ribotide + S-Adenosyl-L-methionine <=> 4-Amino-2-methyl-5-(phosphooxymethyl)pyrimidine + 5'-Deoxyadenosine + L-Methionine + Formate + CO (R03472, EC 4.1.99.17). Catalysed by phosphomethylpyrimidine synthase: thiC (M655_011280).
- Thiamin monophosphate <=> Thiamin diphosphate. ATP + Thiamin monophosphate <=> ADP + Thiamin diphosphate (R00617, EC 2.7.4.16). Catalysed by thiamine-monophosphate kinase: thiL (M655_025310).
- 2,3,4,5-Tetrahydrodipicolinate <=> N-Acetyl-L-2-amino-6-oxopimelate. 2,3,4,5-Tetrahydrodipicolinate + Acetyl-CoA + H2O <=> N-Acetyl-L-2-amino-6-oxopimelate + CoA (R04364, EC 2.3.1.89). Catalysed by tetrahydrodipicolinate N-acetyltransferase: dapD (M655_009975).
- Phenylacetic acid <=> Phenylacetyl-CoA. ATP + Phenylacetic acid + CoA <=> AMP + Diphosphate + Phenylacetyl-CoA (R02539, EC 6.2.1.30). Catalysed by phenylacetate-CoA ligase: paaF (M655_004425).
- Phenylacetyl-CoA <=> 2-(1,2-Epoxy-1,2-dihydrophenyl)acetyl-CoA. Phenylacetyl-CoA + Oxygen + NADPH + H+ <=> 2-(1,2-Epoxy-1,2-dihydrophenyl)acetyl-CoA + H2O + NADP+ (R09838, EC 1.14.13.149). Catalysed by ring-1,2-phenylacetyl-CoA epoxidase subunit PaaA: paaA (M655_004500); ring-1,2-phenylacetyl-CoA epoxidase subunit PaaB: paaH (M655_004505); ring-1,2-phenylacetyl-CoA epoxidase subunit PaaC: paaC (M655_004510); ring-1,2-phenylacetyl-CoA epoxidase subunit PaaD: paaJ (M655_004515).
- 5-Carboxy-2-pentenoyl-CoA <=> (3S)-3-Hydroxyadipyl-CoA. 5-Carboxy-2-pentenoyl-CoA + H2O <=> (3S)-3-Hydroxyadipyl-CoA (R06942, EC 4.2.1.17). Catalysed by enoyl-CoA hydratase: M655_004430.
- 3-Oxoadipyl-CoA <=> Succinyl-CoA. Succinyl-CoA + Acetyl-CoA <=> CoA + 3-Oxoadipyl-CoA (R00829, EC 2.3.1.16). Catalysed by acetyl-CoA acyltransferase: M655_005055.
- Glycine <=> Iminoglycine. Glycine + Oxygen <=> Iminoglycine + Hydrogen peroxide (R07463, EC 1.4.3.19). Catalysed by glycine oxidase: thiO (M655_022865).
- 4-(Cytidine 5'-diphospho)-2-C-methyl-D-erythritol <=> 2-Phospho-4-(cytidine 5'-diphospho)-2-C-methyl-D-erythritol. 4-(Cytidine 5'-diphospho)-2-C-methyl-D-erythritol + ATP <=> 2-Phospho-4-(cytidine 5'-diphospho)-2-C-methyl-D-erythritol + ADP (R05634, EC 2.7.1.148). Catalysed by 4-diphosphocytidyl-2-C-methyl-D-erythritol kinase: M655_000160.
- 2-C-Methyl-D-erythritol 2,4-cyclodiphosphate <=> 1-Hydroxy-2-methyl-2-butenyl 4-diphosphate. 2-C-Methyl-D-erythritol 2,4-cyclodiphosphate + 2 Reduced ferredoxin <=> 1-Hydroxy-2-methyl-2-butenyl 4-diphosphate + H2O + 2 Oxidized ferredoxin (R08689, EC 1.17.7.1). Catalysed by (E)-4-hydroxy-3-methylbut-2-enyl-diphosphate synthase: ispG (M655_011805).
- 2-C-Methyl-D-erythritol 2,4-cyclodiphosphate <=> 1-Hydroxy-2-methyl-2-butenyl 4-diphosphate. 1-Hydroxy-2-methyl-2-butenyl 4-diphosphate + H2O + Oxidized flavodoxin <=> 2-C-Methyl-D-erythritol 2,4-cyclodiphosphate + Reduced flavodoxin (R10859, EC 1.17.7.3). Catalysed by (E)-4-hydroxy-3-methylbut-2-enyl-diphosphate synthase: ispG.
- N-Acetyl-L-glutamate <=> N-Acetyl-L-glutamate 5-phosphate. ATP + N-Acetyl-L-glutamate <=> ADP + N-Acetyl-L-glutamate 5-phosphate (R02649, EC 2.7.2.8). Catalysed by acetylglutamate kinase: argB (M655_003175).
- 3-Methyl-2-oxobutanoic acid <=> 2-Dehydropantoate. 5,10-Methylenetetrahydrofolate + 3-Methyl-2-oxobutanoic acid + H2O <=> Tetrahydrofolate + 2-Dehydropantoate (R01226, EC 2.1.2.11). Catalysed by 3-methyl-2-oxobutanoate hydroxymethyltransferase: panB (M655_015110).
- Pantetheine 4'-phosphate <=> Dephospho-CoA. ATP + Pantetheine 4'-phosphate <=> Diphosphate + Dephospho-CoA (R03035, EC 2.7.7.3). Catalysed by pantetheine-phosphate adenylyltransferase: coaD (M655_011300).
- 2-Dehydro-3-deoxy-6-phospho-D-gluconate <=> D-Glyceraldehyde 3-phosphate + Pyruvate (R05605, EC 4.1.2.14). Catalysed by 2-dehydro-3-deoxyphosphogluconate aldolase / (4S)-4-hydroxy-2-oxoglutarate aldolase: eda (M655_023620).
- O-Phospho-L-serine <=> N-[(2S)-2-Amino-2-carboxyethyl]-L-glutamate. O-Phospho-L-serine + L-Glutamate <=> N-[(2S)-2-Amino-2-carboxyethyl]-L-glutamate + Orthophosphate (R11705, EC 2.5.1.140). Catalysed by N-(2-amino-2-carboxyethyl)-L-glutamate synthase: sbnA (M655_013870).
- N-[(2S)-2-Amino-2-carboxyethyl]-L-glutamate <=> L-2,3-Diaminopropanoate. N-[(2S)-2-Amino-2-carboxyethyl]-L-glutamate + NAD+ + H2O <=> 2-Oxoglutarate + L-2,3-Diaminopropanoate + NADH + H+ (R11655, EC 1.5.1.51). Catalysed by N-[(2S)-2-amino-2-carboxyethyl]-L-glutamate dehydrogenase: sbnB (M655_013865).
- Cadaverine <=> 5-Aminopentanal. Cadaverine + 2-Oxoglutarate <=> 5-Aminopentanal + L-Glutamate (R12214, EC 2.6.1.82). Catalysed by putrescine aminotransferase: M655_006445.
- IMP <=> Inosine. IMP + H2O <=> Inosine + Orthophosphate (R01126, EC 3.1.3.5). Catalysed by 5'/3'-nucleotidase: surE.
- AMP <=> Adenosine. AMP + H2O <=> Adenosine + Orthophosphate (R00183, EC 3.1.3.5). Catalysed by 5'/3'-nucleotidase: surE.
- Inosine <=> Hypoxanthine. Inosine + Orthophosphate <=> Hypoxanthine + alpha-D-Ribose 1-phosphate (R01863, EC 2.4.2.1). Catalysed by purine-nucleoside phosphorylase: deoD.
- Thiamin monophosphate <=> Thiamine. Thiamin monophosphate + H2O <=> Thiamine + Orthophosphate (R02135, EC 3.1.3.100). Catalysed by ribosome biogenesis GTPase / thiamine phosphate phosphatase: rsgA (M655_007110), rsgA (M655_010860).
- 2-trans,6-trans-Farnesal <=> Farnesoic acid. 2-trans,6-trans-Farnesal + NAD+ + H2O <=> Farnesoic acid + NADH + H+ (R08146, EC 1.2.1.3). Catalysed by aldehyde dehydrogenase (NAD+): M655_023640.
- Orotidine 5'-phosphate <=> UMP. Orotidine 5'-phosphate <=> UMP + CO2 (R00965, EC 4.1.1.23). Catalysed by orotidine-5'-phosphate decarboxylase: pyrF (M655_010620).
- L-Histidine <=> Urocanate. L-Histidine <=> Urocanate + Ammonia (R01168, EC 4.3.1.3). Catalysed by histidine ammonia-lyase: hutH (M655_016955).
- Urocanate <=> 4-Imidazolone-5-propanoate. 4-Imidazolone-5-propanoate <=> Urocanate + H2O (R02914, EC 4.2.1.49). Catalysed by urocanate hydratase: hutU (M655_007875).
- L-Homocysteine <=> L-Cystathionine. O-Acetyl-L-serine + L-Homocysteine <=> L-Cystathionine + Acetate (R10305, EC 2.5.1.134). Catalysed by cystathionine beta-synthase (O-acetyl-L-serine): cysK (M655_005615).
- 7,8-Dihydroneopterin 3'-triphosphate <=> 6-Pyruvoyltetrahydropterin. 7,8-Dihydroneopterin 3'-triphosphate <=> 6-Pyruvoyltetrahydropterin + Triphosphate (R04286, EC 4.2.3.12). Catalysed by 6-pyruvoyltetrahydropterin/6-carboxytetrahydropterin synthase: queD.
- 3-[(1-Carboxyvinyl)oxy]benzoate <=> 6-Amino-6-deoxyfutalosine. S-Adenosyl-L-methionine + 3-[(1-Carboxyvinyl)oxy]benzoate + H2O <=> 6-Amino-6-deoxyfutalosine + L-Methionine + HCO3- (R10667, EC 2.5.1.120). Catalysed by aminodeoxyfutalosine synthase: mqnE (M655_005685).
- Dehypoxanthine futalosine <=> Cyclic dehypoxanthine futalosine. Dehypoxanthine futalosine + S-Adenosyl-L-methionine <=> Cyclic dehypoxanthine futalosine + 5'-Deoxyadenosine + L-Methionine (R08588, EC 1.21.98.1). Catalysed by cyclic dehypoxanthinyl futalosine synthase: mqnC (M655_019525).
- Chorismate <=> Anthranilate. Chorismate + Ammonia <=> Anthranilate + Pyruvate + H2O (R00985, EC 4.1.3.27). Catalysed by anthranilate synthase component I: trpE (M655_015255).
- Chorismate <=> Anthranilate. Chorismate + L-Glutamine <=> Anthranilate + Pyruvate + L-Glutamate (R00986, EC 4.1.3.27). Catalysed by anthranilate synthase component I: trpE.
- (2R)-3-Sulfolactate <=> 3-Sulfopyruvate. (2R)-3-Sulfolactate + NAD+ <=> 3-Sulfopyruvate + NADH + H+ (R07136, EC 1.1.1.37). Catalysed by malate dehydrogenase: mdh.
- 3-(4-Hydroxyphenyl)pyruvate <=> Homogentisate. 3-(4-Hydroxyphenyl)pyruvate + Oxygen <=> Homogentisate + CO2 (R02521, EC 1.13.11.27). Catalysed by 4-hydroxyphenylpyruvate dioxygenase: hppD (M655_007440).
- Iminoaspartate <=> Quinolinate. Quinolinate + 2 H2O + Orthophosphate <=> Iminoaspartate + Glycerone phosphate (R04292, EC 2.5.1.72). Catalysed by quinolinate synthase: nadA (M655_027515).
- Propanoyl-CoA <=> Propenoyl-CoA. Electron-transferring flavoprotein + Propanoyl-CoA <=> Reduced electron-transferring flavoprotein + Propenoyl-CoA (R04432, EC 1.3.8.1). Catalysed by butyryl-CoA dehydrogenase: M655_002450.
- 3-Oxopropanoate <=> Acetyl-CoA. 3-Oxopropanoate + CoA + NAD+ <=> Acetyl-CoA + CO2 + NADH + H+ (R00705, EC 1.2.1.18, 1.2.1.27). Catalysed by malonate-semialdehyde dehydrogenase (acetylating) / methylmalonate-semialdehyde dehydrogenase: M655_018030.
- 3-Oxopropanoate <=> Acetyl-CoA. 3-Oxopropanoate + CoA + NADP+ <=> Acetyl-CoA + CO2 + NADPH + H+ (R00706, EC 1.2.1.18). Catalysed by malonate-semialdehyde dehydrogenase (acetylating) / methylmalonate-semialdehyde dehydrogenase: M655_018030.
- GTP <=> (8S)-3',8-Cyclo-7,8-dihydroguanosine 5'-triphosphate. GTP + S-Adenosyl-L-methionine + Reduced acceptor <=> (8S)-3',8-Cyclo-7,8-dihydroguanosine 5'-triphosphate + 5'-Deoxyadenosine + L-Methionine + Acceptor (R09394, EC 4.1.99.22). Catalysed by GTP 3',8-cyclase: moaA (M655_016715), moaA (M655_019505).
- (8S)-3',8-Cyclo-7,8-dihydroguanosine 5'-triphosphate <=> Precursor Z. (8S)-3',8-Cyclo-7,8-dihydroguanosine 5'-triphosphate + H2O <=> Precursor Z + Diphosphate (R11372, EC 4.6.1.17). Catalysed by cyclic pyranopterin monophosphate synthase: moaC (M655_008025).
- Sarcosine <=> Glycine. Sarcosine + H2O + Oxygen <=> Glycine + Formaldehyde + Hydrogen peroxide (R00610, EC 1.5.3.1). Catalysed by sarcosine oxidase: solA (M655_023000).
- 3-Aminopropanal <=> beta-Alanine. 3-Aminopropanal + NAD+ + H2O <=> beta-Alanine + NADH + H+ (R00904, EC 1.2.1.3). Catalysed by aldehyde dehydrogenase (NAD+): M655_023640.
- 8-Amino-7-(carboxyamino)nonanoate <=> Dethiobiotin. 8-Amino-7-(carboxyamino)nonanoate + ATP <=> Dethiobiotin + ADP + Orthophosphate (R12934, EC 6.3.3.3). Catalysed by dethiobiotin synthetase: bioD.
- UDP <=> UTP. ATP + UDP <=> ADP + UTP (R00156, EC 2.7.4.6). Catalysed by nucleoside-diphosphate kinase: ndk.
- CTP <=> CDP. ATP + CDP <=> ADP + CTP (R00570, EC 2.7.4.6). Catalysed by nucleoside-diphosphate kinase: ndk.
- N4-Acetylaminobutanal <=> 4-Acetamidobutanoate. N4-Acetylaminobutanal + NAD+ + H2O <=> 4-Acetamidobutanoate + NADH + H+ (R05050, EC 1.2.1.3). Catalysed by aldehyde dehydrogenase (NAD+): M655_023640.
- L-Glutamate <=> L-Glutamyl 5-phosphate. ATP + L-Glutamate <=> ADP + L-Glutamyl 5-phosphate (R00239, EC 2.7.2.11). Catalysed by glutamate 5-kinase: proB (M655_005020).
- Sulfate <=> Adenylyl sulfate. ATP + Sulfate <=> Diphosphate + Adenylyl sulfate (R00529, EC 2.7.7.4). Catalysed by sulfate adenylyltransferase: sat (M655_007725), sat (M655_019475).
- Adenylyl sulfate <=> 3'-Phosphoadenylyl sulfate. ATP + Adenylyl sulfate <=> ADP + 3'-Phosphoadenylyl sulfate (R00509, EC 2.7.1.25). Catalysed by adenylylsulfate kinase: cysC (M655_007730).
- 2,5-Dioxopentanoate <=> 2-Oxoglutarate. 2,5-Dioxopentanoate + NADP+ + H2O <=> 2-Oxoglutarate + NADPH + H+ (R00264, EC 1.2.1.3). Catalysed by aldehyde dehydrogenase (NAD+): M655_023640.
- 5-(2-Hydroxyethyl)-4-methylthiazole <=> 4-Methyl-5-(2-phosphooxyethyl)thiazole. ATP + 5-(2-Hydroxyethyl)-4-methylthiazole <=> ADP + 4-Methyl-5-(2-phosphooxyethyl)thiazole (R04448, EC 2.7.1.50). Catalysed by hydroxyethylthiazole kinase: thiM (M655_009670), thiM (M655_022185).
- 4-Aminobutanoate <=> Succinate semialdehyde. 4-Aminobutanoate + 2-Oxoglutarate <=> Succinate semialdehyde + L-Glutamate (R01648, EC 2.6.1.19). Catalysed by 4-aminobutyrate aminotransferase / (S)-3-amino-2-methylpropionate transaminase / 5-aminovalerate transaminase: gabT.
- Phosphatidylserine <=> Phosphatidylethanolamine. Phosphatidylserine <=> Phosphatidylethanolamine + CO2 (R02055, EC 4.1.1.65). Catalysed by phosphatidylserine decarboxylase: psd (M655_024120).
- L-Arogenate <=> L-Phenylalanine. L-Arogenate <=> L-Phenylalanine + H2O + CO2 (R00691, EC 4.2.1.51). Catalysed by prephenate dehydratase: pheA.
- N-Acetyl-D-glucosamine <=> N-Acetyl-D-glucosamine 6-phosphate. ATP + N-Acetyl-D-glucosamine <=> ADP + N-Acetyl-D-glucosamine 6-phosphate (R01201, EC 2.7.1.59). Catalysed by N-acetylmuramate/N-acetylglucosamine kinase: M655_020905.
- UDP-glucuronate <=> UDP-D-galacturonate (R01385, EC 5.1.3.6). Catalysed by UDP-glucuronate 4-epimerase: M655_007765.
- UDP-N-acetyl-alpha-D-glucosamine <=> UDP-N-acetyl-D-mannosamine (R00420, EC 5.1.3.14). Catalysed by UDP-N-acetylglucosamine 2-epimerase (non-hydrolysing): wecB (M655_002605).
- Hexadecanoic acid <=> Palmitoyl-CoA. ATP + Hexadecanoic acid + CoA <=> AMP + Palmitoyl-CoA + Diphosphate (R01280, EC 6.2.1.3). Catalysed by long-chain-fatty-acid---CoA ligase: M655_019180, M655_021090.
- Ubiquinone + NADH + H+ => Ubiquinol + NAD+. Ubiquinone + NADH + H+ + 4 H+ <=> Ubiquinol + NAD+ + 4 H+ (R11945, EC 7.1.1.2). Catalysed by NADH-quinone oxidoreductase subunit D: M655_002720; NADH-quinone oxidoreductase subunit H: nuoH (M655_002725); NADH-quinone oxidoreductase subunit I: nuoI (M655_002730); NADH-quinone oxidoreductase subunit K: nuoK (M655_002740); NADH-quinone oxidoreductase subunit L: nuoL (M655_002745); NADH-quinone oxidoreductase subunit N: nuoN (M655_002755).
- D-Ribose 5-phosphate + D-Glyceraldehyde 3-phosphate + L-Glutamine <=> Pyridoxal phosphate. D-Ribose 5-phosphate + D-Glyceraldehyde 3-phosphate + L-Glutamine <=> Pyridoxal phosphate + L-Glutamate + 3 H2O + Orthophosphate (R10089, EC 4.3.3.6). Catalysed by pyridoxal 5'-phosphate synthase pdxS subunit: pdxS (M655_000535); pyridoxal 5'-phosphate synthase pdxT subunit: pdxT (M655_000530).
- 2-Oxoadipate <=> Glutaryl-CoA. 2-Oxoadipate + CoA + NAD+ <=> Glutaryl-CoA + CO2 + NADH + H+ (R01933, EC 1.2.1.-). Catalysed by dihydrolipoyl dehydrogenase: lpdA.
- Malonyl-[acyl-carrier protein] + Hexadecanoyl-[acp] <=> 3-Oxostearoyl-[acp]. Hexadecanoyl-[acp] + Malonyl-[acyl-carrier protein] <=> 3-Oxostearoyl-[acp] + Acyl-carrier protein + CO2 (R07762, EC 2.3.1.179). Catalysed by 3-oxoacyl-[acyl-carrier-protein] synthase II: fabF.
- 3-Oxostearoyl-[acp] <=> (3R)-3-Hydroxyoctadecanoyl-[acyl-carrier protein]. 3-Oxostearoyl-[acp] + NADPH + H+ <=> (3R)-3-Hydroxyoctadecanoyl-[acyl-carrier protein] + NADP+ (R07763, EC 1.1.1.100). Catalysed by 3-oxoacyl-[acyl-carrier protein] reductase: M655_001860, fabG.
- (2E)-Octadecenoyl-[acp] <=> Octadecanoyl-[acyl-carrier protein]. (2E)-Octadecenoyl-[acp] + NADH + H+ <=> Octadecanoyl-[acyl-carrier protein] + NAD+ (R07765, EC 1.3.1.9). Catalysed by enoyl-[acyl-carrier protein] reductase I: fabI.
- Retinol <=> Retinal. Retinol + NAD+ <=> Retinal + NADH + H+ (R02124, EC 1.1.1.1). Catalysed by alcohol dehydrogenase, propanol-preferring: adhP (M655_006180).
- CoA <=> Acyl-carrier protein. CoA + Apo-[acyl-carrier protein] <=> Adenosine 3',5'-bisphosphate + Acyl-carrier protein (R01625, EC 2.7.8.7, 2.7.8.-). Catalysed by holo-[acyl-carrier protein] synthase: acpS (M655_025390); 4'-phosphopantetheinyl transferase: M655_013610.
- Butanoyl-CoA <=> Acetoacetyl-CoA. Butanoyl-CoA + Acetoacetate <=> Butanoic acid + Acetoacetyl-CoA (R01365, EC 2.8.3.9). Catalysed by acetate CoA/acetoacetate CoA-transferase alpha subunit: M655_017180.
- Acetoacetyl-CoA <=> Acetoacetate. Acetoacetyl-CoA + Acetate <=> Acetoacetate + Acetyl-CoA (R01359, EC 2.8.3.8). Catalysed by acetate CoA/acetoacetate CoA-transferase alpha subunit: M655_017180.
- 3-Oxopropanoate <=> beta-Alanine. beta-Alanine + 2-Oxoglutarate <=> 3-Oxopropanoate + L-Glutamate (R00908, EC 2.6.1.19). Catalysed by 4-aminobutyrate aminotransferase / (S)-3-amino-2-methylpropionate transaminase / 5-aminovalerate transaminase: gabT.
- Propanoyl-CoA <=> 2-Methylacetoacetyl-CoA. Propanoyl-CoA + Acetyl-CoA <=> CoA + 2-Methylacetoacetyl-CoA (R00927, EC 2.3.1.16). Catalysed by acetyl-CoA acyltransferase: M655_005055.
- L-Glutamate <=> L-Glutamine. L-Glutamine + H2O <=> L-Glutamate + Ammonia (R00256, EC 3.5.1.2). Catalysed by phosphoribosylformylglycinamidine synthase subunit PurQ / glutaminase: purQ.
- L-Glutamate <=> D-Glutamate (R00260, EC 5.1.1.3). Catalysed by glutamate racemase: racE (M655_018620).
- 2-Oxoglutarate <=> L-Glutamate. 2 L-Glutamate + NADP+ <=> L-Glutamine + 2-Oxoglutarate + NADPH + H+ (R00114, EC 1.4.1.13). Catalysed by glutamate synthase (NADPH) large chain: gltB.
- 2-Oxoglutarate <=> L-Glutamate. L-Glutamate + NAD+ + H2O <=> 2-Oxoglutarate + Ammonia + NADH + H+ (R00243, EC 1.4.1.2). Catalysed by glutamate dehydrogenase: M655_015520.
- (4R)-4-Hydroxy-2-oxoglutarate <=> L-erythro-4-Hydroxyglutamate. D-Aspartate + (4R)-4-Hydroxy-2-oxoglutarate <=> Oxaloacetate + L-erythro-4-Hydroxyglutamate (R05053, EC 2.6.1.21). Catalysed by D-alanine transaminase: dat (M655_016160).
- Pyridoxine <=> Pyridoxine phosphate. ATP + Pyridoxine <=> ADP + Pyridoxine phosphate (R01909, EC 2.7.1.35). Catalysed by pyridoxine kinase: pdxK (M655_009920).
- Glycine <=> L-Threonine. L-Threonine <=> Glycine + Acetaldehyde (R00751, EC 4.1.2.48). Catalysed by threonine aldolase: ltaE (M655_012300).
- Acetaldehyde <=> Acetate. Acetaldehyde + NAD+ + H2O <=> Acetate + NADH + H+ (R00710, EC 1.2.1.3). Catalysed by aldehyde dehydrogenase (NAD+): M655_023640.
- Acetaldehyde <=> Acetate. Acetaldehyde + NADP+ + H2O <=> Acetate + NADPH + H+ (R00711, EC 1.2.1.-). Catalysed by aldehyde dehydrogenase: M655_001725.
- Pyruvate <=> (R)-Lactate. (R)-Lactate + 2 Ferricytochrome c <=> Pyruvate + 2 Ferrocytochrome c + 2 H+ (R00197, EC 1.1.2.4). Catalysed by D-lactate dehydrogenase (cytochrome): M655_001880.
- Pyruvate <=> Acetyl-CoA. Pyruvate + CoA + NAD+ <=> Acetyl-CoA + CO2 + NADH + H+ (R00209, EC 1.2.1.104). Catalysed by pyruvate dehydrogenase E1 component subunit alpha: pdhA (M655_012320), pdhA (M655_013340); dihydrolipoyl dehydrogenase: lpdA.
- Pyruvate <=> D-Alanine. D-Alanine + 2-Oxoglutarate <=> Pyruvate + D-Glutamate (R01148, EC 2.6.1.21). Catalysed by D-alanine transaminase: dat.
- Pyruvate <=> D-Alanine. D-Amino acid + Pyruvate <=> 2-Oxo acid + D-Alanine (R01344, EC 2.6.1.21). Catalysed by D-alanine transaminase: dat.
- Phosphoenolpyruvate <=> Pyruvate. Nucleoside triphosphate + Pyruvate <=> NDP + Phosphoenolpyruvate (R02320, EC 2.7.1.40). Catalysed by pyruvate kinase: pyk.
- 2-Oxoglutarate <=> Succinyl-CoA. 2-Oxoglutarate + CoA + NAD+ <=> Succinyl-CoA + CO2 + NADH + H+ (R08549, EC 1.2.1.105). Catalysed by dihydrolipoyl dehydrogenase: lpdA.
- D-Glutamate <=> D-Glutamine. D-Glutamine + H2O <=> D-Glutamate + Ammonia (R01579, EC 3.5.1.2). Catalysed by phosphoribosylformylglycinamidine synthase subunit PurQ / glutaminase: purQ.
- 2-Methylpropanoyl-CoA <=> 2-Methylprop-2-enoyl-CoA. 2-Methylpropanoyl-CoA + Acceptor <=> 2-Methylprop-2-enoyl-CoA + Reduced acceptor (R02661, EC 1.3.8.1). Catalysed by butyryl-CoA dehydrogenase: M655_002450.
- 2-Methylprop-2-enoyl-CoA <=> (S)-3-Hydroxyisobutyryl-CoA. 2-Methylprop-2-enoyl-CoA + H2O <=> (S)-3-Hydroxyisobutyryl-CoA (R04224, EC 4.2.1.17). Catalysed by enoyl-CoA hydratase: M655_004430.
- (S)-Methylmalonate semialdehyde <=> Propanoyl-CoA. (S)-Methylmalonate semialdehyde + CoA + NAD+ <=> Propanoyl-CoA + CO2 + NADH + H+ (R00935, EC 1.2.1.27). Catalysed by malonate-semialdehyde dehydrogenase (acetylating) / methylmalonate-semialdehyde dehydrogenase: M655_018030.
- (S)-Methylmalonate semialdehyde <=> Methylmalonate. (S)-Methylmalonate semialdehyde + NAD+ + H2O <=> Methylmalonate + NADH + H+ (R03869, EC 1.2.1.3). Catalysed by aldehyde dehydrogenase (NAD+): M655_023640.
- (S)-Methylmalonate semialdehyde <=> L-3-Aminoisobutanoate. L-3-Aminoisobutanoate + 2-Oxoglutarate <=> (S)-Methylmalonate semialdehyde + L-Glutamate (R04188, EC 2.6.1.22). Catalysed by 4-aminobutyrate aminotransferase / (S)-3-amino-2-methylpropionate transaminase / 5-aminovalerate transaminase: gabT.
- Phenylpyruvate <=> 2-Hydroxyphenylacetate. Phenylpyruvate + Oxygen <=> 2-Hydroxyphenylacetate + CO2 (R01372, EC 1.13.11.27). Catalysed by 4-hydroxyphenylpyruvate dioxygenase: hppD.
- D-Phenylalanine <=> Phenylpyruvate. D-Phenylalanine + 2-Oxoglutarate <=> Phenylpyruvate + D-Glutamate (R01582, EC 2.6.1.21). Catalysed by D-alanine transaminase: dat.
- Ferulate <=> Feruloyl-CoA. Ferulate + CoA + ATP <=> Feruloyl-CoA + Products of ATP breakdown (R05744, EC 6.2.1.34). Catalysed by trans-feruloyl-CoA synthase: M655_019545.
- Itaconate <=> Itaconyl-CoA. ATP + Itaconate + CoA <=> ADP + Orthophosphate + Itaconyl-CoA (R02404, EC 6.2.1.5). Catalysed by succinyl-CoA synthetase alpha subunit: sucD; succinyl-CoA synthetase beta subunit: sucC.
- Glycerone phosphate <=> Methylglyoxal. Glycerone phosphate <=> Methylglyoxal + Orthophosphate (R01016, EC 4.2.3.3). Catalysed by methylglyoxal synthase: M655_015135.
- D-Fructose 6-phosphate <=> D-Fructose 1,6-bisphosphate. Diphosphate + D-Fructose 6-phosphate <=> Orthophosphate + D-Fructose 1,6-bisphosphate (R00764, EC 2.7.1.90). Catalysed by ATP-dependent phosphofructokinase / diphosphate-dependent phosphofructokinase: M655_003690.
- GDP <=> GTP. GTP + Pyruvate <=> GDP + Phosphoenolpyruvate (R00430, EC 2.7.1.40). Catalysed by pyruvate kinase: pyk.
- Guanine <=> GMP. GMP + Diphosphate <=> Guanine + 5-Phospho-alpha-D-ribose 1-diphosphate (R01229, EC 2.4.2.22, 2.4.2.8). Catalysed by hypoxanthine phosphoribosyltransferase: hpt (M655_000010); xanthine phosphoribosyltransferase: M655_007115.
- Xanthine <=> Xanthosine 5'-phosphate. Xanthosine 5'-phosphate + Diphosphate <=> Xanthine + 5-Phospho-alpha-D-ribose 1-diphosphate (R02142, EC 2.4.2.22, 2.4.2.8). Catalysed by hypoxanthine phosphoribosyltransferase: hpt; xanthine phosphoribosyltransferase: M655_007115.

This pathway is Metabolic pathways - Brevibacillus sp. NSP2.1.
KEGG pathway brep01100
